Transport, vacuole in Yarrowia lipolytica
Subsystem of Genome-scale model of Yarrowia lipolytica W29 (yhong075-sketch/iyali26_gem), a genome-scale metabolic model of Yarrowia lipolytica. It holds 29 reactions and 17 genes.

- glutathione [cytoplasm] => glutathione [vacuole]. glutathione transport (EC 7.4.2.10), encoded by COBRAProtein774 [YALI1E30173g] or YALI1_D31719g [YALI1D31719g] or YALI1_A20558g [YALI1A20558g] or YALI1_A17289g [YALI1A17289g] or YALI1_C25190g [YALI1C25190g] or COBRAProtein773 [YALI1E10951g] or YALI1_F39426g [YALI1F39426g] or COBRAProtein601 [YALI1E30014g] or YALI1_F15961g [YALI1F15961g]. Closed in the default model.
- glycogen [cytoplasm] => glycogen [vacuole]. glycogen vacuolar 'transport' via autophagy, no gene assigned. Closed in the default model.
- D-glucose [cytoplasm] => D-glucose [vacuole]. glucose transport, vacuolar, no gene assigned. Closed in the default model.
- phosphate [cytoplasm] => phosphate [vacuole]. phosphate transport, no gene assigned. Closed in the default model.
- trehalose [cytoplasm] => trehalose [vacuole]. trehalose vacuolar transport, no gene assigned. Closed in the default model.
- H2O [cytoplasm] => H2O [vacuole]. water diffusion, no gene assigned. Closed in the default model.
- Ala-Gly [cytoplasm] <=> Ala-Gly [vacuole]. Ala-Gly transport via proton antiport, no gene assigned.
- L-alanine [cytoplasm] <=> L-alanine [vacuole]. L-alanine transport (vacuole), no gene assigned.
- L-asparagine [cytoplasm] + H+_p+1 [vacuole] => H+_p+1 [cytoplasm] + L-asparagine [vacuole]. L-asparagine transport, encoded by YALI1_F37658g [YALI1F37658g]. Closed in the default model.
- H+_p+1 [vacuole] + L-asparagine [vacuole] => H+_p+1 [cytoplasm] + L-asparagine [cytoplasm]. L-aspartate transport, encoded by COBRAProtein791 [YALI1E13514g]. Closed in the default model.
- spermidine [cytoplasm] + H+_p+1 [vacuole] + 2 H+_p+1 [cytoplasm] => spermidine [vacuole]. spermidine transport, encoded by YALI1_A15624g [YALI1A15624g] or YALI1_F10342g [YALI1F10342g]. Closed in the default model.
- H+_p+1 [cytoplasm] => H+_p+1 [vacuole]. H+ diffusion, no gene assigned. Closed in the default model.
- H+_p+1 [vacuole] + L-aspartate [vacuole] => H+_p+1 [cytoplasm] + L-aspartate [cytoplasm]. L-aspartate transport, encoded by YALI1_D14670g [YALI1D14670g]. Closed in the default model.
- H+_p+1 [cytoplasm] + Gly-Asp [cytoplasm] <=> H+_p+1 [vacuole] + Gly-Asp [vacuole]. Gly-Asp transport via proton antiport, no gene assigned.
- H+_p+1 [vacuole] + L-glutamate [vacuole] => H+_p+1 [cytoplasm] + L-glutamate [cytoplasm]. L-glutamate transport, encoded by YALI1_D14670g [YALI1D14670g]. Closed in the default model.
- H+_p+1 [cytoplasm] + Gly_Glu [cytoplasm] <=> H+_p+1 [vacuole] + Gly_Glu [vacuole]. Gly-glu transport via proton antiport, no gene assigned.
- L-glutamine [cytoplasm] + H+_p+1 [vacuole] => H+_p+1 [cytoplasm] + L-glutamine [vacuole]. L-glutamine transport, encoded by YALI1_F37658g [YALI1F37658g]. Closed in the default model.
- H+_p+1 [vacuole] + L-glutamine [vacuole] => H+_p+1 [cytoplasm] + L-glutamine [cytoplasm]. L-glutamine transport, encoded by COBRAProtein791 [YALI1E13514g]. Closed in the default model.
- H+_p+1 [cytoplasm] + L-glycine [cytoplasm] <=> H+_p+1 [vacuole] + L-glycine [vacuole]. Glycine transport (vacuole), no gene assigned.
- L-isoleucine [cytoplasm] + H+_p+1 [vacuole] => H+_p+1 [cytoplasm] + L-isoleucine [vacuole]. L-isoleucine transport, encoded by YALI1_F37658g [YALI1F37658g].
- H+_p+1 [vacuole] + L-isoleucine [vacuole] => H+_p+1 [cytoplasm] + L-isoleucine [cytoplasm]. L-isoleucine transport, encoded by COBRAProtein795 [YALI1C04798g] or COBRAProtein791 [YALI1E13514g]. Closed in the default model.
- H+_p+1 [cytoplasm] + L-proline [cytoplasm] <=> H+_p+1 [vacuole] + L-proline [vacuole]. proline transport (vacuole), no gene assigned.
- L-leucine [cytoplasm] + H+_p+1 [vacuole] => H+_p+1 [cytoplasm] + L-leucine [vacuole]. L-leucine transport, vacuoluar, encoded by YALI1_F37658g [YALI1F37658g]. Closed in the default model.
- H+_p+1 [vacuole] + L-leucine [vacuole] => H+_p+1 [cytoplasm] + L-leucine [cytoplasm]. L-leucine transport, vacuoluar, encoded by COBRAProtein791 [YALI1E13514g] or COBRAProtein795 [YALI1C04798g]. Closed in the default model.
- L-tyrosine [cytoplasm] + H+_p+1 [vacuole] => H+_p+1 [cytoplasm] + L-tyrosine [vacuole]. L-tyrosine transport, encoded by YALI1_E21478g [YALI1E21478g] or YALI1_F37658g [YALI1F37658g]. Closed in the default model.
- H+_p+1 [vacuole] + L-tyrosine [vacuole] => H+_p+1 [cytoplasm] + L-tyrosine [cytoplasm]. L-tyrosine transport, encoded by COBRAProtein791 [YALI1E13514g] or COBRAProtein795 [YALI1C04798g]. Closed in the default model.
- putrescine [cytoplasm] + H+_p+1 [vacuole] => H+_p+1 [cytoplasm] + putrescine [vacuole]. putrescine transport, encoded by YALI1_A15624g [YALI1A15624g] or YALI1_F10342g [YALI1F10342g]. Closed in the default model.
- spermine [cytoplasm] + H+_p+1 [vacuole] => H+_p+1 [cytoplasm] + spermine [vacuole]. spermine transport, encoded by YALI1_B27564g [YALI1B27564g] or YALI1_A15624g [YALI1A15624g] or YALI1_F10342g [YALI1F10342g]. Closed in the default model.
- H2O + Gly_Glu => L-glutamate + L-glycine in the vacuole. cytosol nonspecific dipeptidase, no gene assigned.

Genes: COBRAProtein774, YALI1_D31719g, YALI1_A20558g, YALI1_A17289g, YALI1_C25190g, COBRAProtein773, YALI1_F39426g, COBRAProtein601, YALI1_F15961g, YALI1_F37658g, COBRAProtein791, YALI1_D14670g, COBRAProtein795, YALI1_E21478g, YALI1_A15624g, YALI1_F10342g, YALI1_B27564g